# Fluorobenzoate degradation - Synechococcus elongatus UTEX 2973
KEGG pathway syu00364
Organism: Synechococcus elongatus UTEX 2973 (Prokaryotes > Bacteria > Cyanobacteriota > Synechococcus)
Genes are placed on KEGG's reference pathway by orthology. The organism may not use every step.
Class: Metabolism > Xenobiotics biodegradation and metabolism

## Reactions
* 5-Fluoromuconolactone => 2-Maleylacetate. 5-Fluoromuconolactone + H2O <=> 2-Maleylacetate + Hydrofluoric acid (R08120, EC 3.1.1.45). Catalysed by carboxymethylenebutenolidase: M744_02635, M744_11860.
* 4-Fluoromuconolactone => 2-Maleylacetate. 4-Fluoromuconolactone + H2O <=> 2-Maleylacetate + Hydrofluoric acid (R08121, EC 3.1.1.45). Catalysed by carboxymethylenebutenolidase: M744_02635, M744_11860.
